Path2Models BMID000000140603: Phenylalanine metabolism
Organism: Synechococcus sp. (strain WH7803)
6 reactions and 4 genes.
The model assigns no subsystems; reactions are grouped by the KEGG pathway of their KEGG reaction, so a group may be only a fragment of its pathway. Arrows are two-way because the pipeline did not curate directions.

1. Phenethylamine:oxygen oxidoreductase (deaminating) (MNXR4149_i), EC 1.4.3.21, 1.4.3.22, 1.4.3.4, 1.4.3.6
   H2O + dioxygen + phenylethylamine <=> NH4(+) + hydrogen peroxide + phenylacetaldehyde  (intracellular)
   Genes: SynWH7803_0067

2. L-phenylalanine:NAD+ oxidoreductase (deaminating) (MNXR7121_i), EC 1.4.1.20, 1.4.1.9
   H2O + NAD(+) + L-phenylalanine <=> H(+) + NADH(2-) + NH4(+) + keto-phenylpyruvate  (intracellular)
   Genes: SynWH7803_1472 or SynWH7803_2331

3. L-Phenylalanine:oxygen oxidoreductase (deaminating) (MNXR10200_i), EC 1.4.3.2
   H2O + dioxygen + L-phenylalanine <=> NH4(+) + keto-phenylpyruvate + hydrogen peroxide  (intracellular)
   Genes: SynWH7803_1472 or SynWH7803_2331

4. L-Phenylalanine:2-oxoglutarate aminotransferase (MNXR32168_i), EC 2.6.1.1, 2.6.1.24, 2.6.1.42, 2.6.1.5, 2.6.1.57, 2.6.1.58, 2.6.1.60, 2.6.1.7, 2.6.1.9
   2-oxoglutarate + L-phenylalanine <=> keto-phenylpyruvate + L-glutamate  (intracellular)
   Genes: SynWH7803_2331 or SynWH7803_1472

5. L-phenylalanine:pyruvate aminotransferase (MNXR8072_i), EC 2.6.1.58
   pyruvate + L-phenylalanine <=> keto-phenylpyruvate + L-alanine zwitterion  (intracellular)
   Genes: SynWH7803_1472 or SynWH7803_2331

6. L-Phenylalanine:oxygen 2-oxidoreductase (decarboxylating) (MNXR59176_i), EC 1.11.1.21, 1.11.1.7
   dioxygen + L-phenylalanine <=> CO(2) + 2-phenylacetamide  (intracellular)
   Genes: SynWH7803_0792